A KEGG organism pathway
Organism: Clostridium kluyveri NBRC 12016 (Prokaryotes > Bacteria > Clostridia > Clostridium)
Genes are placed on KEGG's reference pathway by orthology. The organism may not use every step.

## Reaction sequence 1
1) Oxaloacetate + Acetyl-CoA <=> Citrate. Citrate + CoA <=> Acetyl-CoA + H2O + Oxaloacetate (R00351, EC 2.3.3.1, 2.3.3.3, 2.3.3.5). Catalysed by citrate synthase: CKR_0034; citrate (Re)-synthase: CKR_0877.
2) Citrate <=> Isocitrate. Citrate <=> cis-Aconitate + H2O (R01325, EC 4.2.1.3). Catalysed by aconitate hydratase: CKR_0878. Then: Isocitrate <=> cis-Aconitate + H2O (R01900, EC 4.2.1.3). Catalysed by aconitate hydratase: CKR_0878. Alternatively: Citrate <=> Isocitrate (R01324, EC 4.2.1.3). Catalysed by aconitate hydratase: CKR_0878.
3) Isocitrate => 2-Oxoglutarate. Isocitrate + NADP+ <=> Oxalosuccinate + NADPH + H+ (R01899, EC 1.1.1.42). Catalysed by isocitrate dehydrogenase: CKR_0483. Then: Oxalosuccinate <=> 2-Oxoglutarate + CO2 (R00268, EC 1.1.1.42). Catalysed by isocitrate dehydrogenase: CKR_0483. Alternatively: Isocitrate + NADP+ <=> 2-Oxoglutarate + CO2 + NADPH + H+ (R00267, EC 1.1.1.42). Catalysed by isocitrate dehydrogenase: CKR_0483.

## Reaction sequence 2 (genes listed for only part of it)
1) Pyruvate + Thiamin diphosphate => 2-(alpha-Hydroxyethyl)thiamine diphosphate. Reaction R00014. No gene is listed for this step.
2) 2-(alpha-Hydroxyethyl)thiamine diphosphate + Enzyme N6-(lipoyl)lysine => [Dihydrolipoyllysine-residue acetyltransferase] S-acetyldihydrolipoyllysine + Thiamin diphosphate. Reaction R03270. No gene is listed for this step.
3) [Dihydrolipoyllysine-residue acetyltransferase] S-acetyldihydrolipoyllysine <=> Acetyl-CoA + Enzyme N6-(dihydrolipoyl)lysine. Acetyl-CoA + Enzyme N6-(dihydrolipoyl)lysine <=> CoA + [Dihydrolipoyllysine-residue acetyltransferase] S-acetyldihydrolipoyllysine (R02569, EC 2.3.1.12). Catalysed by pyruvate dehydrogenase E2 component (dihydrolipoyllysine-residue acetyltransferase): CKR_1998.
  Alternative to steps 1-3: Pyruvate => Acetyl-CoA. Pyruvate + CoA + NAD+ <=> Acetyl-CoA + CO2 + NADH + H+ (R00209, EC 1.2.1.104). Catalysed by dihydrolipoyl dehydrogenase: CKR_1642, CKR_1997; pyruvate dehydrogenase E2 component (dihydrolipoyllysine-residue acetyltransferase): CKR_1998. Alternatively: 2 Reduced ferredoxin + Acetyl-CoA + CO2 + 2 H+ <=> 2 Oxidized ferredoxin + Pyruvate + CoA (R01196, EC 1.2.7.1). Catalysed by pyruvate ferredoxin oxidoreductase alpha subunit: CKR_2647; pyruvate ferredoxin oxidoreductase beta subunit: CKR_2646; pyruvate ferredoxin oxidoreductase delta subunit: CKR_2648; pyruvate ferredoxin oxidoreductase gamma subunit: CKR_2649; pyruvate-ferredoxin/flavodoxin oxidoreductase: CKR_1877, CKR_2945. Alternatively: Pyruvate + CoA + Oxidized flavodoxin <=> Acetyl-CoA + CO2 + Reduced flavodoxin (R10866, EC 1.2.8.1). Catalysed by pyruvate-ferredoxin/flavodoxin oxidoreductase: CKR_1877, CKR_2945.
4) Enzyme N6-(dihydrolipoyl)lysine <=> Enzyme N6-(lipoyl)lysine. Enzyme N6-(dihydrolipoyl)lysine + NAD+ <=> Enzyme N6-(lipoyl)lysine + NADH + H+ (R07618, EC 1.8.1.4). Catalysed by dihydrolipoyl dehydrogenase: CKR_1642, CKR_1997.

## Reaction sequence 3 (genes listed for only part of it)
1) Acetyl-CoA + Oxaloacetate <=> Citrate. Reaction R00351 (CKR_0034, CKR_0877), as in step 1 of reaction sequence 1.
2) Citrate <=> Isocitrate. Reaction R01325 (CKR_0878), as in step 2 of reaction sequence 1. Then: Reaction R01900 (CKR_0878), as in step 2 of reaction sequence 1. Alternatively: Reaction R01324 (CKR_0878), as in step 2 of reaction sequence 1.
3) Isocitrate => 2-Oxoglutarate. Reaction R01899 (CKR_0483), as in step 3 of reaction sequence 1. Then: Reaction R00268 (CKR_0483), as in step 3 of reaction sequence 1. Alternatively: Reaction R00267 (CKR_0483), as in step 3 of reaction sequence 1.
4) 2-Oxoglutarate + Enzyme N6-(lipoyl)lysine => [Dihydrolipoyllysine-residue succinyltransferase] S-succinyldihydrolipoyllysine. Reaction R00621 then R03316 or R01700. No gene is listed for this step.
5) [Dihydrolipoyllysine-residue succinyltransferase] S-succinyldihydrolipoyllysine <=> Succinyl-CoA + Enzyme N6-(dihydrolipoyl)lysine. Reaction R02570. No gene is listed for this step.
6) Enzyme N6-(dihydrolipoyl)lysine <=> Enzyme N6-(lipoyl)lysine. Reaction R07618 (CKR_1642, CKR_1997), as in step 4 of reaction sequence 2.
7) Succinyl-CoA <=> Succinate. Succinyl-CoA + Acetate <=> Acetyl-CoA + Succinate (R10343, EC 2.8.3.18). Catalysed by succinyl-CoA:acetate CoA-transferase: CKR_2664.
8) Succinate <=> Fumarate. Quinone + Succinate <=> Hydroquinone + Fumarate (R02164, EC 1.3.5.1). Catalysed by succinate dehydrogenase iron-sulfur subunit: CKR_0692.
9) Fumarate <=> (S)-Malate. (S)-Malate <=> Fumarate + H2O (R01082, EC 4.2.1.2). Catalysed by fumarate hydratase subunit alpha: CKR_0254; fumarate hydratase subunit beta: CKR_0255.
10) (S)-Malate => Oxaloacetate. Reaction R00342 or R00361. No gene is listed for this step.

## Further reactions
  Oxaloacetate => Phosphoenolpyruvate. ATP + Oxaloacetate <=> ADP + Phosphoenolpyruvate + CO2 (R00341, EC 4.1.1.49). Catalysed by phosphoenolpyruvate carboxykinase (ATP): CKR_2394.
  Pyruvate => Oxaloacetate. ATP + Pyruvate + HCO3- <=> ADP + Orthophosphate + Oxaloacetate (R00344, EC 6.4.1.1). Catalysed by pyruvate carboxylase: CKR_0392.

Name of this pathway: Citrate cycle (TCA cycle) - Clostridium kluyveri NBRC 12016
KEGG pathway ckr00020
Class: Metabolism > Carbohydrate metabolism

## Modules complete in this genome
  Citrate cycle, first carbon oxidation, oxaloacetate => 2-oxoglutarate (M00010)
  Gluconeogenesis, oxaloacetate => fructose-6P (M00003)
  Pyruvate oxidation, pyruvate => acetyl-CoA (M00307)
